Path2Models BMID000000140933: Sphingolipid metabolism
Organism: Mycobacterium tuberculosis (strain F11)
1 reaction and 1 gene.
The model assigns no subsystems; reactions are grouped by the KEGG pathway of their KEGG reaction, so a group may be only a fragment of its pathway. Arrows are two-way because the pipeline did not curate directions.

- galactosylceramide sulfate + adenosine 3',5'-bisphosphate <=> 3'-phosphoadenosine-5'-phosphosulfate + D-galactosyl-N-acylsphingosine in the intracellular. 3'-Phosphoadenylylsulfate:galactosylceramide 3'-sulfotransferase (EC 2.8.2.11), encoded by MetaCyc_GH7I_1424_MONOMER.